Ether lipid metabolism in an organism or community that the file does not name
Subsystem of HOT1A3_2OrMore_gapfill_model_SEED_model (wosnat/HOT1A3-model), a genome-scale metabolic model of an organism or community that the file does not name. It holds 3 reactions and 3 genes.
The model file names no subsystems; reactions are grouped by the subsystem or pathway that their identifiers have in BiGG, VMH, KEGG or MetaCyc, so a group may be only a fragment of its pathway.

- H2O + H+ + Plasmenylethanolamine <-> Aminoethanol + 2-Acyl-1-(1-alkenyl)-sn-glycero-3-phosphate in the cytosol_0. rxn07262 (EC 3.1.4.4), encoded by ACZ81_RS16140.
- H2O + Plasmenylethanolamine <-> Carboxylic acid + H+ + 1-Alkenylglycerophosphoethanolamine in the cytosol_0. Plasmenylethanolamine 2-acylhydrolase (EC 3.1.1.4), encoded by ACZ81_RS12525 or ACZ81_RS13410.
- H2O + 1-Radyl-2-acyl-sn-glycero-3-phosphocholine <-> Carboxylic acid + H+ + 1-Alkyl-sn-glycero-3-phosphocholine in the cytosol_0. Plasmanylcholine 2-acylhydrolase (EC 3.1.1.4), encoded by ACZ81_RS13410 or ACZ81_RS12525.